Pyrimidine metabolism in Chlamydia trachomatis L2b/Ams3
Subsystem of Path2Models BMID000000142735, a genome-scale metabolic model of Chlamydia trachomatis L2b/Ams3. It holds 45 reactions and 36 genes.
The model assigns no subsystems; reactions are grouped by the KEGG pathway of their KEGG reaction, so a group may be only a fragment of its pathway. Arrows are two-way because the pipeline did not curate directions.

- UDP + ADP <=> ATP + UMP(2-) in the intracellular. ATP:UMP phosphotransferase (EC 2.7.4.14, 2.7.4.22, 2.7.4.25, 2.7.4.4), encoded by L2BAMS3_00715 or L2BAMS3_00471 or MetaCyc_GJU4_479_MONOMER or MetaCyc_GJU4_717_MONOMER.
- H2O + UMP(2-) <=> uridine + phosphate in the intracellular. Uridine 5'-monophosphate phosphohydrolase (EC 3.1.3.1, 3.1.3.2, 3.1.3.25, 3.1.3.31, 3.1.3.5, 3.1.4.16), encoded by L2BAMS3_00221.
- H(+) + uridine + GTP <=> H(+) + GDP(2-) + UMP(2-) in the intracellular. GTP:uridine 5'-phosphotransferase (EC 2.7.1.48), no gene assigned.
- H(+) + cytidine + GTP <=> H(+) + GDP(2-) + CMP in the intracellular. GTP:cytidine 5'-phosphotransferase (EC 2.7.1.-, 2.7.1.48), no gene assigned.
- H(+) + diphosphate(3-) + UMP(2-) <=> UTP (3-) + H2O in the intracellular. Uridine triphosphate pyrophosphohydrolase (EC 3.1.3.31, 3.1.4.1, 3.6.1.19, 3.6.1.23, 3.6.1.8, 3.6.1.9), encoded by L2BAMS3_00635.
- diphosphate(3-) + A 3'-phosphopolynucleotide <=> UTP (3-) + A 3'-phosphopolynucleotide in the intracellular. UTP:RNA uridylyltransferase (EC 2.7.7.48, 2.7.7.52, 2.7.7.6), encoded by L2BAMS3_00319 or L2BAMS3_00320 or L2BAMS3_00533.
- UDP + A 3'-phosphopolynucleotide <=> A 3'-phosphopolynucleotide + phosphate in the intracellular. polyribonucleotide:phosphate uridylyltransferase (EC 2.7.7.8), encoded by L2BAMS3_00896.
- A 3'-phosphopolynucleotide + CTP(3-) <=> diphosphate(3-) + A 3'-phosphopolynucleotide in the intracellular. CTP:RNA cytidylyltransferase (DNA-directed) (EC 2.7.7.48, 2.7.7.6), encoded by L2BAMS3_00319 or L2BAMS3_00320 or L2BAMS3_00533.
- CDP + A 3'-phosphopolynucleotide <=> A 3'-phosphopolynucleotide + phosphate in the intracellular. polyribonucleotide:phosphate cytidylyltransferase (EC 2.7.7.8), encoded by L2BAMS3_00896.
- diphosphate(3-) + DNA <=> dCTP(3-) + DNA in the intracellular. Deoxycytidine triphosphate:DNA deoxynucleotidyltransferase (DNA-directed) (EC 2.7.7.7), encoded by L2BAMS3_00049 or L2BAMS3_00078 or L2BAMS3_00188 or L2BAMS3_00266 or L2BAMS3_00344 or L2BAMS3_00517 or L2BAMS3_00562 or L2BAMS3_00572.
- H(+) + ATP + dCDP <=> dCTP(3-) + ADP in the intracellular. ATP:dCDP phosphotransferase (EC 2.7.4.6), encoded by L2BAMS3_00525 or MetaCyc_GJU4_531_MONOMER.
- H(+) + H2O + dCTP(3-) <=> NH4(+) + dUTP(3-) in the intracellular. dCTP aminohydrolase (EC 3.5.4.13, 3.5.4.14), encoded by L2BAMS3_00041 or MetaCyc_GJU4_41_MONOMER.
- H2O + dUTP(3-) <=> H(+) + diphosphate(3-) + dUMP in the intracellular. dUTP nucleotidohydrolase (EC 3.6.1.19, 3.6.1.23), encoded by L2BAMS3_00297 or L2BAMS3_00635 or MetaCyc_GJU4_306_MONOMER.
- dUDP + ADP <=> dUMP + ATP in the intracellular. ATP:dUMP phosphotransferase (EC 2.7.4.14, 2.7.4.22, 2.7.4.25, 2.7.4.4, 2.7.4.9, 2.7.4.-), encoded by L2BAMS3_00189.
- (6R)-5,10-methylenetetrahydrofolate + dUMP <=> dTMP + dihydrofolate(2-) in the intracellular. 5,10-Methylenetetrahydrofolate:dUMP C-methyltransferase (EC 2.1.1.45), encoded by MetaCyc_GJU4_645_MONOMER.
- dTDP + ADP <=> dTMP + ATP in the intracellular. ATP:dTMP phosphotransferase (EC 2.7.4.12, 2.7.4.9), encoded by L2BAMS3_00189 or MetaCyc_GJU4_197_MONOMER.
- H2O + dTMP <=> thymidine + phosphate in the intracellular. Thymidylate 5'-phosphohydrolase (EC 3.1.3.35, 3.1.3.5), encoded by L2BAMS3_00221.
- H(+) + dTMP + ADP <=> ATP + thymidine in the intracellular. ATP:thymidine 5'-phosphotransferase (EC 2.7.1.21), no gene assigned.
- thymidine + phosphate <=> thymine + 2-deoxy-alpha-D-ribose 1-phosphate(2-) in the intracellular. thymidine:phosphate deoxy-alpha-D-ribosyltransferase (EC 2.4.2.2, 2.4.2.4), no gene assigned.
- diphosphate(3-) + DNA <=> dTTP(3-) + DNA in the intracellular. deoxythymidine triphosphate:DNA deoxynucleotidyltransferase (DNA-directed) (EC 2.7.7.7), encoded by L2BAMS3_00049 or L2BAMS3_00078 or L2BAMS3_00188 or L2BAMS3_00266 or L2BAMS3_00344 or L2BAMS3_00517 or L2BAMS3_00562 or L2BAMS3_00572.
- H(+) + dTDP + ATP <=> dTTP(3-) + ADP in the intracellular. ATP:dTDP phosphotransferase (EC 2.7.4.6), encoded by L2BAMS3_00525 or MetaCyc_GJU4_531_MONOMER.
- uracil + 5-phosphoribosyl diphosphate <=> diphosphate(3-) + UMP(2-) in the intracellular. UMP:diphosphate phospho-alpha-D-ribosyltransferase (EC 2.4.2.9), no gene assigned.
- H(+) + ADP + UMP(2-) <=> uridine + ATP in the intracellular. ATP:uridine 5'-phosphotransferase (EC 2.7.1.48), no gene assigned.
- uridine + phosphate <=> uracil + alpha-D-ribose 1-phosphate(2-) in the intracellular. Uridine:phosphate alpha-D-ribosyltransferase (EC 2.4.2.2, 2.4.2.3), no gene assigned.
- H(+) + H2O + cytosine <=> NH4(+) + uracil in the intracellular. Cytosine aminohydrolase (EC 3.5.4.1), encoded by MetaCyc_GJU4_899_MONOMER.
- H(+) + H2O + CTP(3-) <=> UTP (3-) + NH4(+) in the intracellular. CTP aminohydrolase (EC 3.5.4.13), encoded by L2BAMS3_00041.
- 2 H(+) + CTP(3-) + ADP + phosphate <=> UTP (3-) + NH4(+) + ATP in the intracellular. UTP:ammonia ligase (ADP-forming) (EC 6.3.4.2), encoded by L2BAMS3_00184.
- H(+) + H2O + cytidine <=> NH4(+) + uridine in the intracellular. Cytidine aminohydrolase (EC 3.5.4.5), no gene assigned.
- H(+) + UDP + ATP <=> UTP (3-) + ADP in the intracellular. ATP:UDP phosphotransferase (EC 2.7.4.6), encoded by L2BAMS3_00525 or MetaCyc_GJU4_531_MONOMER.
- 2 H(+) + CTP(3-) + ADP + L-glutamate + phosphate <=> UTP (3-) + H2O + ATP + L-glutamine zwitterion in the intracellular. UTP:L-glutamine amido-ligase (ADP-forming) (EC 6.3.4.2), encoded by L2BAMS3_00184 or MetaCyc_GJU4_192_MONOMER.
- H(+) + H(+) + UDP + phosphate <=> UTP (3-) + H2O in the intracellular. UTP phosphohydrolase (EC 3.1.3.31, 3.1.3.8, 3.6.1.15, 3.6.1.28, 3.6.1.3, 3.6.1.39, 3.6.1.5, 3.6.1.6, 3.6.1.9, 3.6.3.44, 3.6.4.1, 3.6.4.12, 3.6.4.13, 3.6.4.2, 3.6.4.8, 3.6.4.9), no gene assigned.
- UDP + H2O <=> H(+) + UMP(2-) + phosphate in the intracellular. UDP phosphohydrolase (EC 3.1.3.31, 3.6.1.15, 3.6.1.22, 3.6.1.42, 3.6.1.5, 3.6.1.6, 3.6.1.9, 3.6.4.9), no gene assigned.
- H(+) + ATP + dUDP <=> dUTP(3-) + ADP in the intracellular. ATP:dUDP phosphotransferase (EC 2.7.4.6), encoded by L2BAMS3_00525 or MetaCyc_GJU4_531_MONOMER.
- H2O + CMP <=> cytidine + phosphate in the intracellular. Cytidine-5'-monophosphate phosphohydrolase (EC 3.1.3.1, 3.1.3.2, 3.1.3.5), encoded by L2BAMS3_00221.
- H(+) + CMP + ADP <=> ATP + cytidine in the intracellular. ATP:cytidine 5'-phosphotransferase (EC 2.7.1.-, 2.7.1.48, 2.7.1.76), no gene assigned.
- thioredoxin + UDP <=> thioredoxin disulfide + H2O + dUDP in the intracellular. 2'-Deoxyuridine 5'-diphosphate:oxidized-thioredoxin 2'-oxidoreductase (EC 1.17.4.1), encoded by L2BAMS3_00880 or L2BAMS3_00881 or MetaCyc_GJU4_880_MONOMER or MetaCyc_GJU4_881_MONOMER.
- H(+) + thioredoxin disulfide + NADPH <=> thioredoxin + NADP(+) in the intracellular. NADPH:oxidized-thioredoxin oxidoreductase (EC 1.6.4.5, 1.8.1.9), encoded by L2BAMS3_00100 or MetaCyc_GJU4_103_MONOMER.
- thioredoxin + CDP <=> thioredoxin disulfide + H2O + dCDP in the intracellular. 2'-Deoxycytidine diphosphate:oxidized-thioredoxin 2'-oxidoreductase (EC 1.17.4.1), encoded by L2BAMS3_00880 or L2BAMS3_00881 or MetaCyc_GJU4_880_MONOMER or MetaCyc_GJU4_881_MONOMER.
- dCDP + ADP <=> dCMP(2-) + ATP in the intracellular. ATP:dCMP phosphotransferase (EC 2.7.4.14, 2.7.4.25, 2.7.4.-), encoded by L2BAMS3_00471 or MetaCyc_GJU4_479_MONOMER.
- H2O + dCMP(2-) <=> 2'-deoxycytidine + phosphate in the intracellular. 2'-Deoxycytidine 5'-monophosphate phosphohydrolase (EC 3.1.3.-, 3.1.3.5), encoded by L2BAMS3_00221.
- H2O + dCDP <=> H(+) + dCMP(2-) + phosphate in the intracellular. dCDP nucleotidohydrolase (EC 3.6.1.12, 3.6.1.15, 3.6.1.19, 3.6.1.6, 3.6.1.9), encoded by L2BAMS3_00471.
- H(+) + CDP + ATP <=> CTP(3-) + ADP in the intracellular. ATP:CDP phosphotransferase (EC 2.7.4.3, 2.7.4.6), encoded by L2BAMS3_00525 or MetaCyc_GJU4_531_MONOMER.
- H2O + CTP(3-) <=> H(+) + CDP + phosphate in the intracellular. CTP phosphohydrolase (EC 3.1.3.2, 3.1.3.8, 3.1.4.16, 3.1.4.37, 3.6.1.15, 3.6.1.28, 3.6.1.3, 3.6.1.5, 3.6.1.6, 3.6.1.9, 3.6.3.44, 3.6.4.1, 3.6.4.12, 3.6.4.13, 3.6.4.2, 3.6.4.8, 3.6.4.9), no gene assigned.
- CDP + ADP <=> ATP + CMP in the intracellular. ATP:CMP phosphotransferase (EC 2.7.4.14, 2.7.4.25, 2.7.4.3), encoded by L2BAMS3_00471 or MetaCyc_GJU4_479_MONOMER.
- H2O + CDP <=> H(+) + CMP + phosphate in the intracellular. CDP phosphohydrolase (EC 3.1.3.2, 3.1.3.31, 3.1.4.16, 3.1.4.37, 3.6.1.15, 3.6.1.5, 3.6.1.6, 3.6.1.9, 3.6.4.9), no gene assigned.

Genes: L2BAMS3_00880, L2BAMS3_00881, MetaCyc_GJU4_880_MONOMER, MetaCyc_GJU4_881_MONOMER, L2BAMS3_00715, L2BAMS3_00471, MetaCyc_GJU4_479_MONOMER, MetaCyc_GJU4_717_MONOMER, L2BAMS3_00896, L2BAMS3_00319, L2BAMS3_00320, L2BAMS3_00533, L2BAMS3_00525, MetaCyc_GJU4_531_MONOMER, L2BAMS3_00041, L2BAMS3_00184, MetaCyc_GJU4_192_MONOMER, L2BAMS3_00221, L2BAMS3_00100, MetaCyc_GJU4_103_MONOMER, MetaCyc_GJU4_41_MONOMER, L2BAMS3_00049, L2BAMS3_00078, L2BAMS3_00188, L2BAMS3_00266, L2BAMS3_00344, L2BAMS3_00517, L2BAMS3_00562, L2BAMS3_00572, L2BAMS3_00297, L2BAMS3_00635, MetaCyc_GJU4_306_MONOMER, L2BAMS3_00189, MetaCyc_GJU4_197_MONOMER, MetaCyc_GJU4_899_MONOMER, MetaCyc_GJU4_645_MONOMER